Streptomycin biosynthesis in Lacticaseibacillus rhamnosus
Subsystem of Lactobacillus rhamnosus strain 870_LRHA (Tjmoutinho/Lactobacillus), a genome-scale metabolic model of Lacticaseibacillus rhamnosus. It holds 5 reactions and 5 genes.
The model file names no subsystems; reactions are grouped by the subsystem or pathway that their identifiers have in BiGG, VMH, KEGG or MetaCyc, so a group may be only a fragment of its pathway.

1. dTDP-4-dehydro-6-deoxy-D-glucose 3,5-epimerase (rxn02000_c), EC 5.1.3.13
   dTDP-4-oxo-6-deoxy-D-glucose <=> dTDP-4-oxo-L-rhamnose  (cytosol)
   Genes: 47715__SBML_DOTlSBML_DOT__peg_._2092

2. 1D-myo-Inositol 3-phosphate phosphohydrolase (rxn00883_c), EC 3.1.3.25
   H2O + Inositol 3-phosphate => Phosphate + L-Inositol  (cytosol)
   Genes: 47715__SBML_DOTlSBML_DOT__peg_._2312

3. myo-Inositol:NAD+ 2-oxidoreductase (rxn00879_c), EC 1.1.1.18
   NAD + L-Inositol <=> NADH + H+ + 2-Inosose  (cytosol)
   Genes: 47715__SBML_DOTlSBML_DOT__peg_._1725

4. ATP:streptomycin 6-phosphotransferase (rxn01593_c), EC 2.7.1.72
   ATP + Streptomycin <=> ADP + Streptomycin 6-phosphate  (cytosol)
   Genes: 47715__SBML_DOTlSBML_DOT__peg_._2998

5. ATP:D-glucose 6-phosphotransferase (rxn00216_c), EC 2.7.1.1, 2.7.1.2
   ATP + D-Glucose <=> ADP + H+ + D-glucose-6-phosphate  (cytosol)
   Genes: 47715__SBML_DOTlSBML_DOT__peg_._2934

Genes: 47715__SBML_DOTlSBML_DOT__peg_._2092, 47715__SBML_DOTlSBML_DOT__peg_._1725, 47715__SBML_DOTlSBML_DOT__peg_._2312, 47715__SBML_DOTlSBML_DOT__peg_._2998, 47715__SBML_DOTlSBML_DOT__peg_._2934